Lysine metabolism in Prevotella buccae ATCC 33574
Subsystem of AGORA2 Prevotella buccae ATCC 33574, a genome-scale metabolic model of Prevotella buccae ATCC 33574, version 2.01. It holds 5 reactions and 4 genes.
Reactions are grouped by the subsystem they have in other AGORA2 strains.

1. 4-hydroxy-tetrahydrodipicolinate synthase (4HTHDS)
   L-Aspartate 4-semialdehyde + Pyruvate <=> 4-hydroxy-tetrahydrodipicolinate + H2O + H+  (cytoplasm)
   Genes: 873513.3.1138.peg

2. 4-hydroxy-tetrahydrodipicolinate reductase (4HTHDR)
   4-hydroxy-tetrahydrodipicolinate + H+ + NADH <=> H2O + NAD+ + 2,3,4,5-Tetrahydrodipicolinate  (cytoplasm)
   Genes: 873513.3.2583.peg

3. Dihydrodipicolinate reductase (NADPH), reversible (DHDPRyr), EC 1.3.1.26
   2,3-Dihydrodipicolinate + H+ + NADPH <=> NADP+ + 2,3,4,5-Tetrahydrodipicolinate  (cytoplasm)

4. Lysine biosynthesis AAA pathway 2/AcetylCoA to Lysine (ACCOALYS2)
   N2-Acetyl-L-aminoadipyl-delta-phosphate + NADPH => N2-Acetyl-L-aminoadipate semialdehyde + NADP+ + phosphate  (cytoplasm)
   Genes: g.3531.peg.2296

5. diaminopimelate epimerase (DAPE), EC 5.1.1.7
   LL-2,6-Diaminoheptanedioate <=> meso-2,6-Diaminoheptanedioate  (cytoplasm)
   Genes: 873513.3.680.peg

Genes: 873513.3.2583.peg, 873513.3.1138.peg, g.3531.peg.2296, 873513.3.680.peg